One subsystem of sve_target_model_sco_complete (kaist-sbml/gem), a genome-scale metabolic model of an organism or community that the file does not name: 3 reactions and 2 genes.

reaction | equation | compartment | EC | gene rule | PMID
3-fluorocatechol:oxygen 1,2-oxidoreductase | 2 H+ + 2-Fluoro-cis,cis-muconate ⇌ 3-Fluorocatechol + O2 | cytoplasm | - | SVEN_RS21230 | -
4-fluorocatechol:oxygen 1,2-oxidoreductase | 2 H+ + 3-Fluoro-cis,cis-muconate ⇌ O2 + 4-Fluorocatechol | cytoplasm | - | SVEN_RS21230 | -
bromoxynil,NADPH:oxygen oxidoreductase | 2,6-Dibromohydroquinone + 2 NADP+ + hydrogen cyanide + H2O ⇌ Bromoxynil + O2 + 2 H+ + 2 NADPH | cytoplasm | - | SVEN_RS34400 | -

Subsystem: Fluorobenzoate degradation